iCN718 strain model 470.1579, a genome-scale metabolic model of Acinetobacter baumannii strain 470.1579: subsystems with one or two reactions

Pentose and glucuronate interconversions
1. UDPglucose 6-dehydrogenase (UDPGD), EC 1.1.1.22
   H2O + 2 Nicotinamide adenine dinucleotide + UDPglucose <-> 3 H+ + 2 Nicotinamide adenine dinucleotide - reduced + UDP-D-glucuronate  (cytosol)
   Genes: ABAYE3802

Galactose metabolism
1. UTP-glucose-1-phosphate uridylyltransferase (irreversible) (GALUi), EC 2.7.7.64, 2.7.7.9
   D-Glucose 1-phosphate + H+ + UTP C9H11N2O15P3 <-> Diphosphate + UDPglucose  (cytosol)
   Genes: ABAYE3803
2. UDPglucose 4-epimerase (UDPG4E), EC 5.1.3.2
   UDPglucose <-> UDPgalactose  (cytosol)
   Genes: ABAYE1562

Ascorbate and aldarate metabolism
1. Aldehyde dehydrogenase  D Glucuronolactone  NADH (ALDD32), EC 1.2.1.3
   D Glucurone C6H8O6 + 2 H2O + Nicotinamide adenine dinucleotide <-> D-Glucarate + 3 H+ + Nicotinamide adenine dinucleotide - reduced  (cytosol)
   Genes: ABAYE1028 or ABAYE1460 or ABAYE2333 or ABAYE2837

Inositol metabolism
1. Methylmalonate-semialdehyde dehydrogenase (malonic semialdehyde) (MMSAD3), EC 1.2.1, 1.2.1.18, 1.2.1.27
   Coenzyme A + Malonate semialdehyde + Nicotinamide adenine dinucleotide -> Acetyl-CoA + CO2 + Nicotinamide adenine dinucleotide - reduced  (cytosol)
   Genes: ABAYE1296

Taurine and hypotaurine metabolism
1. Taurine dioxygenase (TAUDO), EC 1.14.11.17
   2-Oxoglutarate + O2 + Taurine C2H7NO3S -> Aminoacetaldehyde + CO2 + H+ + Sulfite + Succinate  (cytosol)
   Genes: ABAYE2209

D-Glutamine and D-glutamate metabolism
1. GMNA
   D glutamine -> D-Glutamate + Ammonium  (cytosol)
   Genes: ABAYE2832 or ABAYE2188
2. Glutamate racemase (GLUR), EC 5.1.1.3
   D-Glutamate <-> L-Glutamate  (cytosol)
   Genes: ABAYE3395

D-Alanine metabolism
1. Alanine racemase (ALAR), EC 5.1.1.1
   L-Alanine <-> D-Alanine  (cytosol)
   Genes: ABAYE1380 or ABAYE3773
2. D-alanine-D-alanine ligase (reversible) (ALAALAr), EC 6.3.2.4
   2 D-Alanine + ATP C10H12N5O13P3 -> ADP C10H12N5O10P2 + D-Alanyl-D-alanine + H+ + Phosphate  (cytosol)
   Genes: ABAYE0150

Coenzymes and prosthetic groups
1. Folate reductase (FOLR2), EC 1.5.1.3
   7,8-Dihydrofolate + Nicotinamide adenine dinucleotide phosphate -> Folate + Nicotinamide adenine dinucleotide phosphate - reduced  (cytosol)
   Genes: ABAYE3315 or ABAYE3644

Biomass and maintenance functions
1. ATP maintenance requirement (ATPM), EC 3.6.1.15, 3.6.1.3, 3.6.1.5
   ATP C10H12N5O13P3 + H2O -> ADP C10H12N5O10P2 + H+ + Phosphate  (cytosol)
2. BIOMASS__3
   46 ATP C10H12N5O13P3 + 0.03 Cav c + 0.02 Lipids c + 0.005 Lps c + 0.027 Peptido + 0.04 Phospholipid c + 0.6 protein + 0.19 RNA c -> 46 ADP C10H12N5O10P2 + Biomass: total + 46 Phosphate  (cytosol)

IMAL transport
1. Maltose transport in via proton symport (MALTt2)
   H+ [extracellular space] + Maltose C12H22O11 [extracellular space] -> H+ [cytosol] + Maltose C12H22O11 [cytosol]

FRU transport
1. D-fructose transport via PEP:Pyr PTS (FRUpts)
   D-Fructose [extracellular space] + Phosphoenolpyruvate [cytosol] -> D-Fructose 1-phosphate [cytosol] + Pyruvate [cytosol]

GLC transport
1. D-glucose transport via ABC system (GLCabc), EC 3.6.3.17
   ATP C10H12N5O13P3 [cytosol] + D-Glucose [extracellular space] + H2O [cytosol] -> ADP C10H12N5O10P2 [cytosol] + D-Glucose [cytosol] + H+ [cytosol] + Phosphate [cytosol]

GLUC transport
1. D gluconate transport via proton symport (GLCNt2ir)
   D Gluconate C6H11O7 [extracellular space] + H+ [extracellular space] -> D Gluconate C6H11O7 [cytosol] + H+ [cytosol]

MLT transport
1. Maltose transport via ABC system (MALTabc), EC 3.6.3.19
   ATP C10H12N5O13P3 [cytosol] + H2O [cytosol] + Maltose C12H22O11 [extracellular space] -> ADP C10H12N5O10P2 [cytosol] + H+ [cytosol] + Maltose C12H22O11 [cytosol] + Phosphate [cytosol]

MNT transport
1. Mannitol transport via PEP:Pyr PTS (MNLpts)
   D-Mannitol [extracellular space] + Phosphoenolpyruvate [cytosol] -> D-Mannitol 1-phosphate [cytosol] + Pyruvate [cytosol]

NAGA transport
1. N-Acetyl-D-glucosamine transport via PEP:Pyr PTS (ACGApts)
   N-Acetyl-D-glucosamine [extracellular space] + Phosphoenolpyruvate [cytosol] -> N-Acetyl-D-glucosamine 6-phosphate [cytosol] + Pyruvate [cytosol]

SUC transport
1. Sucrose transport in via ABC transport (SUCRabc)
   ATP C10H12N5O13P3 [cytosol] + H2O [cytosol] + Sucrose C12H22O11 [extracellular space] -> ADP C10H12N5O10P2 [cytosol] + H+ [cytosol] + Phosphate [cytosol] + Sucrose C12H22O11 [cytosol]

TRE transport
1. Trehalose transport in via proton symporter (TREt2)
   H+ [extracellular space] + Trehalose [extracellular space] -> H+ [cytosol] + Trehalose [cytosol]

2PG transport
1. D Glycerate 2 phosphate transport inout via proton symport (2PGt6)
   D-Glycerate 2-phosphate [extracellular space] + H+ [extracellular space] -> D-Glycerate 2-phosphate [cytosol] + H+ [cytosol]

3PG transport
1. 3 Phospho D glycerate transport inout via proton symport (3PGt6)
   3-Phospho-D-glycerate [extracellular space] + H+ [extracellular space] -> 3-Phospho-D-glycerate [cytosol] + H+ [cytosol]

AKG transport
1. 2 oxoglutarate reversible transport via symport (AKGt2r)
   2-Oxoglutarate [extracellular space] + H+ [extracellular space] -> 2-Oxoglutarate [cytosol] + H+ [cytosol]
   Genes: ABAYE0815

CIT transport
1. Citrate reversible transport via symport (CITt2r)
   Citrate [extracellular space] + H+ [extracellular space] -> Citrate [cytosol] + H+ [cytosol]

FORMATE transport
1. Formate transport via diffusion (FORt)
   Formate [extracellular space] -> Formate [cytosol]

ICIT transport
1. Isocitrate transport inout via proton symport (ICITt2)
   H+ [extracellular space] + Isocitrate [extracellular space] -> H+ [cytosol] + Isocitrate [cytosol]

MAL transport
1. Malate transport via proton symport (2 H) (MALt2_2)
   2 H+ [extracellular space] + L-Malate [extracellular space] -> 2 H+ [cytosol] + L-Malate [cytosol]
   Genes: ABAYE1360 or ABAYE1202
2. SUCMALt
   L-Malate [cytosol] + Succinate [extracellular space] <-> L-Malate [extracellular space] + Succinate [cytosol]

SUCC transport
1. Succinate transport via proton symport (SUCCt2r)
   H+ [extracellular space] + Succinate [extracellular space] -> H+ [cytosol] + Succinate [cytosol]
   Genes: ABAYE2858
2. Succinate transport via ABC system (SUCCabc)
   ATP C10H12N5O13P3 [cytosol] + H2O [cytosol] + Succinate [extracellular space] -> ADP C10H12N5O10P2 [cytosol] + H+ [cytosol] + Phosphate [cytosol] + Succinate [cytosol]

GLYCOLATE transport
1. Glycolate transport via diffusion (GLYCLTt)
   Glycolate C2H3O3 [extracellular space] -> Glycolate C2H3O3 [cytosol]

NO3 transport
1. Nitrate transport, extracellular (NO3t)
   Nitrate [extracellular space] -> Nitrate [cytosol]
   Genes: ABAYE1150 or ABAYE1725 or ABAYE1768 or ABAYE1785

PI transport
1. Phosphate transport in/out via three Na+ symporter (PIt7)
   3 Sodium [extracellular space] + Phosphate [extracellular space] -> 3 Sodium [cytosol] + Phosphate [cytosol]
   Genes: ABAYE3171

SLF transport
1. Sulfate transport via ABC system (SULabc), EC 3.6.3.25
   ATP C10H12N5O13P3 [cytosol] + H2O [cytosol] + Sulfate [extracellular space] -> ADP C10H12N5O10P2 [cytosol] + H+ [cytosol] + Phosphate [cytosol] + Sulfate [cytosol]
   Genes: ABAYE0928 and ABAYE0926 and ABAYE0930 and ABAYE0927

ASP transport
1. L-aspartate transport via ABC system (ASPabc), EC 3.6.3.21
   L-Aspartate [extracellular space] + ATP C10H12N5O13P3 [cytosol] + H2O [cytosol] -> ADP C10H12N5O10P2 [cytosol] + L-Aspartate [cytosol] + H+ [cytosol] + Phosphate [cytosol]
   Genes: artP [ABAYE2158] and ABAYE2160 and ABAYE2161 and ABAYE2159
2. L aspartate reversible transport via proton symport (ASPt2r)
   L-Aspartate [extracellular space] + H+ [extracellular space] -> L-Aspartate [cytosol] + H+ [cytosol]
   Genes: ABAYE3346

CYS transport
1. L-cysteine transport via ABC system (CYSabc), EC 3.6.3.21
   ATP C10H12N5O13P3 [cytosol] + L-Cysteine [extracellular space] + H2O [cytosol] -> ADP C10H12N5O10P2 [cytosol] + L-Cysteine [cytosol] + H+ [cytosol] + Phosphate [cytosol]
2. L cysteine reversible transport via proton symport (CYSt2r)
   L-Cysteine [extracellular space] + H+ [extracellular space] -> L-Cysteine [cytosol] + H+ [cytosol]

DALA transport
1. D-alanine transport via proton symport (DALAt2r)
   D-Alanine [extracellular space] + H+ [extracellular space] -> D-Alanine [cytosol] + H+ [cytosol]

DGLU transport
1. D glutamate transport in via proton symport (GLU_Dt2)
   D-Glutamate [extracellular space] + H+ [extracellular space] -> D-Glutamate [cytosol] + H+ [cytosol]

HIS transport
1. L-histidine transport via ABC system (HISabc), EC 3.6.3.21
   ATP C10H12N5O13P3 [cytosol] + H2O [cytosol] + L-Histidine [extracellular space] -> ADP C10H12N5O10P2 [cytosol] + H+ [cytosol] + L-Histidine [cytosol] + Phosphate [cytosol]
   Genes: ABAYE1177 or ABAYE1180 or ABAYE1179 or ABAYE1178
2. L histidine reversible transport via proton symport (HISt2r)
   H+ [extracellular space] + L-Histidine [extracellular space] -> H+ [cytosol] + L-Histidine [cytosol]

ILE transport
1. L-isoleucine transport via ABC system (ILEabc)
   ATP C10H12N5O13P3 [cytosol] + H2O [cytosol] + L-Isoleucine [extracellular space] -> ADP C10H12N5O10P2 [cytosol] + H+ [cytosol] + L-Isoleucine [cytosol] + Phosphate [cytosol]
2. L isoleucine reversible transport via proton symport (ILEt2r)
   H+ [extracellular space] + L-Isoleucine [extracellular space] -> H+ [cytosol] + L-Isoleucine [cytosol]
   Genes: ABAYE1619

LEU transport
1. L-leucine transport via ABC system (LEUabc)
   ATP C10H12N5O13P3 [cytosol] + H2O [cytosol] + L-Leucine [extracellular space] -> ADP C10H12N5O10P2 [cytosol] + H+ [cytosol] + L-Leucine [cytosol] + Phosphate [cytosol]
2. L leucine reversible transport via proton symport (LEUt2r)
   H+ [extracellular space] + L-Leucine [extracellular space] -> H+ [cytosol] + L-Leucine [cytosol]
   Genes: ABAYE1619

LYS transport
1. L-lysine transport via ABC system (LYSabc), EC 3.6.3.21
   ATP C10H12N5O13P3 [cytosol] + H2O [cytosol] + L-Lysine [extracellular space] -> ADP C10H12N5O10P2 [cytosol] + H+ [cytosol] + L-Lysine [cytosol] + Phosphate [cytosol]
   Genes: ABAYE2253
2. L lysine transport out via proton antiport reversible (LYSt3r)
   H+ [extracellular space] + L-Lysine [cytosol] <-> H+ [cytosol] + L-Lysine [extracellular space]
   Genes: ABAYE0237 or ABAYE2263 or ABAYE2673 or ABAYE1306

MET transport
1. L-methionine transport via ABC system (METabc)
   ATP C10H12N5O13P3 [cytosol] + H2O [cytosol] + L-Methionine [extracellular space] -> ADP C10H12N5O10P2 [cytosol] + H+ [cytosol] + L-Methionine [cytosol] + Phosphate [cytosol]
   Genes: (ABAYE1365 or ABAYE2168 or ABAYE2167 or ABAYE2638) and (ABAYE2170 or ABAYE1363)
2. L methionine reversible transport via proton symport (METt2r)
   H+ [extracellular space] + L-Methionine [extracellular space] -> H+ [cytosol] + L-Methionine [cytosol]

PHE transport
1. L phenylalanine reversible transport via proton symport (PHEt2r)
   H+ [extracellular space] + L-Phenylalanine [extracellular space] -> H+ [cytosol] + L-Phenylalanine [cytosol]
   Genes: ABAYE1600 and (ABAYE1031 or ABAYE0069 or ABAYE0720)
2. L-phenylalanine transport via diffusion (extracellular to cytosol) (PHEtec)
   L-Phenylalanine [extracellular space] -> L-Phenylalanine [cytosol]

SER transport
1. L-serine transport via ABC system (SERabc)
   ATP C10H12N5O13P3 [cytosol] + H2O [cytosol] + L-Serine [extracellular space] -> ADP C10H12N5O10P2 [cytosol] + H+ [cytosol] + Phosphate [cytosol] + L-Serine [cytosol]
2. L serine reversible transport via proton symport (SERt2r)
   H+ [extracellular space] + L-Serine [extracellular space] -> H+ [cytosol] + L-Serine [cytosol]

THR transport
1. L-threonine transport via ABC system (THRabc)
   ATP C10H12N5O13P3 [cytosol] + H2O [cytosol] + L-Threonine [extracellular space] -> ADP C10H12N5O10P2 [cytosol] + H+ [cytosol] + Phosphate [cytosol] + L-Threonine [cytosol]
2. L threonine reversible transport via proton symport (THRt2r)
   H+ [extracellular space] + L-Threonine [extracellular space] -> H+ [cytosol] + L-Threonine [cytosol]

TRP transport
1. L tryptophan reversible transport via proton symport (TRPt2r)
   H+ [extracellular space] + L-Tryptophan [extracellular space] -> H+ [cytosol] + L-Tryptophan [cytosol]
   Genes: ABAYE1031 or ABAYE0069 or ABAYE0720

TYR transport
1. L tyrosine reversible transport via proton symport (TYRt2r)
   H+ [extracellular space] + L-Tyrosine [extracellular space] -> H+ [cytosol] + L-Tyrosine [cytosol]
   Genes: ABAYE1031 or ABAYE0069 or ABAYE0720
2. L-tyrosine transport (TYRt)
   L-Tyrosine [extracellular space] -> L-Tyrosine [cytosol]

VAL transport
1. L-valine transport via ABC system (VALabc)
   ATP C10H12N5O13P3 [cytosol] + H2O [cytosol] + L-Valine [extracellular space] -> ADP C10H12N5O10P2 [cytosol] + H+ [cytosol] + Phosphate [cytosol] + L-Valine [cytosol]
2. L valine reversible transport via proton symport (VALt2r)
   H+ [extracellular space] + L-Valine [extracellular space] -> H+ [cytosol] + L-Valine [cytosol]
   Genes: ABAYE1619

DSER transport
1. D-serine transport via proton symport (DSERt2)
   H+ [extracellular space] + D-Serine [extracellular space] -> H+ [cytosol] + D-Serine [cytosol]

ORN transport
1. Ornithine transport via ABC system (ORNabc), EC 3.6.3.21
   ATP C10H12N5O13P3 [cytosol] + H2O [cytosol] + Ornithine [extracellular space] -> ADP C10H12N5O10P2 [cytosol] + H+ [cytosol] + Ornithine [cytosol] + Phosphate [cytosol]
   Genes: ABAYE2253

PTRC transport
1. Putrescine transport via ABC system (PTRCabc), EC 3.6.3.31
   ATP C10H12N5O13P3 [cytosol] + H2O [cytosol] + Putrescine [extracellular space] -> ADP C10H12N5O10P2 [cytosol] + H+ [cytosol] + Phosphate [cytosol] + Putrescine [cytosol]

SPRMD transport
1. Spermidine transport via ABC system (SPMDabc), EC 3.6.3.31
   ATP C10H12N5O13P3 [cytosol] + H2O [cytosol] + Spermidine [extracellular space] -> ADP C10H12N5O10P2 [cytosol] + H+ [cytosol] + Phosphate [cytosol] + Spermidine [cytosol]

UREA transport
1. Urea transport via facilitate diffusion (UREAt)
   Urea CH4N2O [extracellular space] -> Urea CH4N2O [cytosol]

CHOLINE transport
1. Choline transport via proton symport (CHLt2)
   Choline C5H14NO [extracellular space] + H+ [extracellular space] -> Choline C5H14NO [cytosol] + H+ [cytosol]
   Genes: ABAYE2963 or (ABAYE2864 or ABAYE2865 or ABAYE0190)

ADN transport
1. Adenosine transport in via proton symport (ADNt2)
   Adenosine [extracellular space] + H+ [extracellular space] -> Adenosine [cytosol] + H+ [cytosol]

CYTD transport
1. Cytidine transport in via proton symport (CYTDt2)
   Cytidine [extracellular space] + H+ [extracellular space] -> Cytidine [cytosol] + H+ [cytosol]

DA transport
1. Deoxyadenosine transport in via proton symport (DADNt2)
   Deoxyadenosine [extracellular space] + H+ [extracellular space] -> Deoxyadenosine [cytosol] + H+ [cytosol]

DC transport
1. Deoxycytidine transport in via proton symport (DCYTt2)
   Deoxycytidine [extracellular space] + H+ [extracellular space] -> Deoxycytidine [cytosol] + H+ [cytosol]

DG transport
1. Deoxyguanosine transport in via proton symport (DGSNt2)
   Deoxyguanosine [extracellular space] + H+ [extracellular space] -> Deoxyguanosine [cytosol] + H+ [cytosol]

DT transport
1. Thymidine transport in via proton symport (THMDt2)
   H+ [extracellular space] + Thymidine C10H14N2O5 [extracellular space] -> H+ [cytosol] + Thymidine C10H14N2O5 [cytosol]

DU transport
1. Deoxyuridine transport in via proton symport (DURIt2)
   Deoxyuridine [extracellular space] + H+ [extracellular space] -> Deoxyuridine [cytosol] + H+ [cytosol]

GSN transport
1. Guanosine transport in via proton symport (GSNt2)
   Guanosine [extracellular space] + H+ [extracellular space] -> Guanosine [cytosol] + H+ [cytosol]

URI transport
1. Uridine transport in via proton symport (URIt2)
   H+ [extracellular space] + Uridine [extracellular space] -> H+ [cytosol] + Uridine [cytosol]

CT transport
1. Cytosine transport in via proton symport (CSNt2)
   Cytosine [extracellular space] + H+ [extracellular space] -> Cytosine [cytosol] + H+ [cytosol]
   Genes: ABAYE2331 or ABAYE2145

XAN transport
1. Xanthine transport in via proton symport (XANt2)
   H+ [extracellular space] + Xanthine [extracellular space] -> H+ [cytosol] + Xanthine [cytosol]
   Genes: ABAYE0645

URA transport
1. Uracil transport in via proton symport (URAt2)
   H+ [extracellular space] + Uracil [extracellular space] -> H+ [cytosol] + Uracil [cytosol]
   Genes: ABAYE0027 or (ABAYE2331 or ABAYE2145)

TR transport
1. Taurine transport via ABC system (TAURabc), EC 3.6.3.36
   ATP C10H12N5O13P3 [cytosol] + H2O [cytosol] + Taurine C2H7NO3S [extracellular space] -> ADP C10H12N5O10P2 [cytosol] + H+ [cytosol] + Phosphate [cytosol] + Taurine C2H7NO3S [cytosol]
   Genes: tauB [ABAYE2211] or ABAYE2210 or ABAYE2212 or ((ABAYE3841 or ABAYE3840) and ABAYE3843 and ssuB [ABAYE3844])

ETHA transport
1. Ethanolamine transport inout via proton symport (ETHAt6)
   Ethanolamine [extracellular space] + H+ [extracellular space] -> Ethanolamine [cytosol] + H+ [cytosol]

BETAINE transport
1. Glycine betaine transport via ABC system (GLYBabc)
   ATP C10H12N5O13P3 [cytosol] + Glycine betaine [extracellular space] + H2O [cytosol] -> ADP C10H12N5O10P2 [cytosol] + Glycine betaine [cytosol] + H+ [cytosol] + Phosphate [cytosol]
   Genes: ABAYE3090

BZ transport
1. Benzoate transport (diffusion) (BZt)
   Benzoate [extracellular space] -> Benzoate [cytosol]

Cyanoamino acid metabolism
1. GGGTPP1
   N-Carbamoyl-beta-alanine + L-Glutamate + H+ -> Gamma-Glutamyl-beta-cyanoalanine  (cytosol)
   Genes: ABAYE2905
2. GGGTPP2
   3-Aminopropiononitrile + L-Glutamate + H+ -> Gamma-Glutamyl-beta-aminopropiononitrile  (cytosol)
   Genes: ABAYE2905

Glycolysis/Gluconeogensis/Butanoate metabolism
1. Acetolactate synthase (step 1) (ACLSa)
   H+ + Pyruvate + Thiamine diphosphate -> 2-(alpha-Hydroxyethyl)thiamine diphosphate + CO2  (cytosol)

Fatty acid biosynthesis             (nonanoic acid; c9:0)
1. NONACP
   3 Malonyl-[acyl-carrier protein] + 6 Nicotinamide adenine dinucleotide phosphate - reduced + Propanoyl-ACP -> 3 Acyl carrier protein + 3 CO2 + 6 Nicotinamide adenine dinucleotide phosphate + Nonanoyl-ACP  (cytosol)
   Genes: ABAYE1514 or ABAYE1706 or ABAYE2246 or (ABAYE2992 and ABAYE3250 and ABAYE2951 and ABAYE2562 and ABAYE1586)

Fatty acid biosynthesis             (decanoic acid; c10:0)
1. DECACP
   Acetyl-ACP + 4 Malonyl-[acyl-carrier protein] + 8 Nicotinamide adenine dinucleotide phosphate - reduced -> 4 Acyl carrier protein + 4 CO2 + Decanoyl acyl carrier protein + 8 Nicotinamide adenine dinucleotide phosphate  (cytosol)
   Genes: ABAYE1514 or ABAYE1706 or ABAYE2246 or (ABAYE2992 and ABAYE3250 and ABAYE2951 and ABAYE2562 and ABAYE1586)

Fatty acid biosynthesis         (undecanoic acid; c11:0)
1. UNDACP
   4 Malonyl-[acyl-carrier protein] + 8 Nicotinamide adenine dinucleotide phosphate - reduced + Propanoyl-ACP -> 4 Acyl carrier protein + 4 CO2 + 8 Nicotinamide adenine dinucleotide phosphate + Undecanoyl-ACP  (cytosol)
   Genes: ABAYE1514 or ABAYE1706 or ABAYE2246 or (ABAYE2992 and ABAYE3250 and ABAYE2951 and ABAYE2562 and ABAYE1586)

Fatty acid biosynthesis         (dodecanoic acid; c12:0)
1. DODECACP
   Acetyl-ACP + 5 Malonyl-[acyl-carrier protein] + 10 Nicotinamide adenine dinucleotide phosphate - reduced -> 5 Acyl carrier protein + 5 CO2 + Dodecanoyl-ACP + 10 Nicotinamide adenine dinucleotide phosphate  (cytosol)
   Genes: ABAYE1514 or ABAYE1706 or ABAYE2246 or (ABAYE2992 and ABAYE3250 and ABAYE2951 and ABAYE2562 and ABAYE1586)

Fatty acid biosynthesis           (tridecanoic acid; c13:0)
1. TRIACP
   5 Malonyl-[acyl-carrier protein] + 10 Nicotinamide adenine dinucleotide phosphate - reduced + Propanoyl-ACP -> 5 Acyl carrier protein + 5 CO2 + 10 Nicotinamide adenine dinucleotide phosphate + Tridecanoyl-ACP  (cytosol)
   Genes: ABAYE1514 or ABAYE1706 or ABAYE2246 or (ABAYE2992 and ABAYE3250 and ABAYE2951 and ABAYE2562 and ABAYE1586)

Fatty acid biosynthesis       (tetradecanoic acid; c14:0)
1. TETACP
   Acetyl-ACP + 6 Malonyl-[acyl-carrier protein] + 12 Nicotinamide adenine dinucleotide phosphate - reduced -> 6 Acyl carrier protein + 6 CO2 + 12 Nicotinamide adenine dinucleotide phosphate + Tetradecanoyl-ACP  (cytosol)
   Genes: ABAYE1514 or ABAYE1706 or ABAYE2246 or (ABAYE2992 and ABAYE3250 and ABAYE2951 and ABAYE2562 and ABAYE1586)

Fatty acid biosynthesis     (pentadecanoic acid; c15:0)
1. PENACP
   6 Malonyl-[acyl-carrier protein] + 12 Nicotinamide adenine dinucleotide phosphate - reduced + Propanoyl-ACP -> 6 Acyl carrier protein + 6 CO2 + 12 Nicotinamide adenine dinucleotide phosphate + Pentadecanoyl-ACP  (cytosol)
   Genes: ABAYE1514 or ABAYE1706 or ABAYE2246 or (ABAYE2992 and ABAYE3250 and ABAYE2951 and ABAYE2562 and ABAYE1586)

Fatty acid biosynthesis     (pentadecenoic acid; c15:1)
1. PENEACP
   6 Malonyl-[acyl-carrier protein] + 11 Nicotinamide adenine dinucleotide phosphate - reduced + Propanoyl-ACP -> 6 Acyl carrier protein + 6 CO2 + 11 Nicotinamide adenine dinucleotide phosphate + Pentadecenoyl-ACP  (cytosol)
   Genes: ABAYE1514 or ABAYE1706 or ABAYE2246 or (ABAYE2992 and ABAYE3250 and ABAYE2951 and ABAYE2562 and ABAYE1586)

Fatty acid biosynthesis      (hexadecanoic acid; c16:0)
1. HEXACP
   Acetyl-ACP + 7 Malonyl-[acyl-carrier protein] + 14 Nicotinamide adenine dinucleotide phosphate - reduced -> 7 Acyl carrier protein + 7 CO2 + Hexanoyl acyl carrier protein + 14 Nicotinamide adenine dinucleotide phosphate  (cytosol)
   Genes: ABAYE1514 or ABAYE1706 or ABAYE2246 or (ABAYE2992 and ABAYE3250 and ABAYE2951 and ABAYE2562 and ABAYE1586)

Fatty acid biosynthesis      (hexadecenoic acid; c16:1)
1. HEXEACP
   Acetyl-ACP + 7 Malonyl-[acyl-carrier protein] + 13 Nicotinamide adenine dinucleotide phosphate - reduced -> 7 Acyl carrier protein + 7 CO2 + Hexadecenoyl-ACP + 13 Nicotinamide adenine dinucleotide phosphate  (cytosol)
   Genes: ABAYE1514 or ABAYE1706 or ABAYE2246 or (ABAYE2992 and ABAYE3250 and ABAYE2951 and ABAYE2562 and ABAYE1586)

Fatty acid biosynthesis     (heptadecanoic acid; c17:0)
1. HEPACP
   7 Malonyl-[acyl-carrier protein] + 14 Nicotinamide adenine dinucleotide phosphate - reduced + Propanoyl-ACP -> 7 Acyl carrier protein + 7 CO2 + Heptadecanoyl-ACP + 14 Nicotinamide adenine dinucleotide phosphate  (cytosol)
   Genes: ABAYE1514 or ABAYE1706 or ABAYE2246 or (ABAYE2992 and ABAYE3250 and ABAYE2951 and ABAYE2562 and ABAYE1586)

Fatty acid biosynthesis     (heptadecenoic acid; c17:1)
1. HEPEACP
   7 Malonyl-[acyl-carrier protein] + 13 Nicotinamide adenine dinucleotide phosphate - reduced + Propanoyl-ACP -> 7 Acyl carrier protein + 7 CO2 + Heptadecenoyl-ACP + 13 Nicotinamide adenine dinucleotide phosphate  (cytosol)
   Genes: ABAYE1514 or ABAYE1706 or ABAYE2246 or (ABAYE2992 and ABAYE3250 and ABAYE2951 and ABAYE2562 and ABAYE1586)

Fatty acid biosynthesis      (octadecanoic acid; c18:0)
1. OCTACP
   Acetyl-ACP + 8 Malonyl-[acyl-carrier protein] + 16 Nicotinamide adenine dinucleotide phosphate - reduced -> 8 Acyl carrier protein + 8 CO2 + 16 Nicotinamide adenine dinucleotide phosphate + Octanoyl acyl carrier protein  (cytosol)
   Genes: ABAYE1514 or ABAYE1706 or ABAYE2246 or (ABAYE2992 and ABAYE3250 and ABAYE2951 and ABAYE2562 and ABAYE1586)

Fatty acid biosynthesis      (octadecenoic acid; c18:1)
1. OCTEACP
   Acetyl-ACP + 8 Malonyl-[acyl-carrier protein] + 15 Nicotinamide adenine dinucleotide phosphate - reduced -> 8 Acyl carrier protein + 8 CO2 + 15 Nicotinamide adenine dinucleotide phosphate + Octadecenoyl-ACP  (cytosol)
   Genes: ABAYE1514 or ABAYE1706 or ABAYE2246 or (ABAYE2992 and ABAYE3250 and ABAYE2951 and ABAYE2562 and ABAYE1586)

Fatty acid biosynthesis     (nonadecanoic acid; c19:0)
1. NONAACP
   8 Malonyl-[acyl-carrier protein] + 16 Nicotinamide adenine dinucleotide phosphate - reduced + Propanoyl-ACP -> 8 Acyl carrier protein + 8 CO2 + 16 Nicotinamide adenine dinucleotide phosphate + Nonadecanoyl-ACP  (cytosol)
   Genes: ABAYE1514 or ABAYE1706 or ABAYE2246 or (ABAYE2992 and ABAYE3250 and ABAYE2951 and ABAYE2562 and ABAYE1586)

Fatty acid biosynthesis     (nonadecenoic acid; c19:1)
1. NONEACP
   8 Malonyl-[acyl-carrier protein] + 15 Nicotinamide adenine dinucleotide phosphate - reduced + Propanoyl-ACP -> 8 Acyl carrier protein + 8 CO2 + 15 Nicotinamide adenine dinucleotide phosphate + Nonadecenoyl-ACP  (cytosol)
   Genes: ABAYE1514 or ABAYE1706 or ABAYE2246 or (ABAYE2992 and ABAYE3250 and ABAYE2951 and ABAYE2562 and ABAYE1586)

Fatty acid biosynthesis          (eicosanoic acid; c20:0)
1. EICACP
   Acetyl-ACP + 9 Malonyl-[acyl-carrier protein] + 18 Nicotinamide adenine dinucleotide phosphate - reduced -> 9 Acyl carrier protein + 9 CO2 + Eicosanoyl-ACP + 18 Nicotinamide adenine dinucleotide phosphate  (cytosol)
   Genes: ABAYE1514 or ABAYE1706 or ABAYE2246 or (ABAYE2992 and ABAYE3250 and ABAYE2951 and ABAYE2562 and ABAYE1586)

Fatty acid metabolism           (decanoic acid; c10:0)
1. DECACID
   ATP C10H12N5O13P3 + 5 Coenzyme A + Decanoic acid + 4 Flavin adenine dinucleotide oxidized + 4 Nicotinamide adenine dinucleotide -> 5 Acetyl-CoA + AMP C10H12N5O7P + 4 Flavin adenine dinucleotide reduced + 4 Nicotinamide adenine dinucleotide - reduced + Diphosphate  (cytosol)
   Genes: ABAYE3678 and ABAYE1145 and (ABAYE0436 or ABAYE1204) and (ABAYE1411 or ABAYE2460 or ABAYE3470) and (ABAYE0482 or ABAYE0915 or ABAYE2065 or ABAYE2290 or ABAYE2304 or ABAYE2311 or ABAYE2369 or ABAYE2370 or ABAYE2852 or ABAYE3186 or ABAYE3470) and ABAYE3097 and ABAYE3471

Fatty acid metabolism           (dodecanoic acid; c12:0)
1. DODECACID
   ATP C10H12N5O13P3 + 6 Coenzyme A + Dodecanoic acid + 5 Flavin adenine dinucleotide oxidized + 5 Nicotinamide adenine dinucleotide -> 6 Acetyl-CoA + AMP C10H12N5O7P + 5 Flavin adenine dinucleotide reduced + 5 Nicotinamide adenine dinucleotide - reduced + Diphosphate  (cytosol)
   Genes: ABAYE3678 and ABAYE1145 and (ABAYE0436 or ABAYE1204) and (ABAYE1411 or ABAYE2460 or ABAYE3470) and (ABAYE0482 or ABAYE0915 or ABAYE2065 or ABAYE2290 or ABAYE2304 or ABAYE2311 or ABAYE2369 or ABAYE2370 or ABAYE2852 or ABAYE3186 or ABAYE3470) and ABAYE3097 and ABAYE3471

Fatty acid metabolism        (tetradecanoic acid; c14:0)
1. TETDECACID
   ATP C10H12N5O13P3 + 7 Coenzyme A + 6 Flavin adenine dinucleotide oxidized + 6 Nicotinamide adenine dinucleotide + Tetradecanoic acid -> 7 Acetyl-CoA + AMP C10H12N5O7P + 6 Flavin adenine dinucleotide reduced + 6 Nicotinamide adenine dinucleotide - reduced + Diphosphate  (cytosol)
   Genes: ABAYE3678 and ABAYE1145 and (ABAYE0436 or ABAYE1204) and (ABAYE1411 or ABAYE2460 or ABAYE3470) and (ABAYE0482 or ABAYE0915 or ABAYE2065 or ABAYE2290 or ABAYE2304 or ABAYE2311 or ABAYE2369 or ABAYE2370 or ABAYE2852 or ABAYE3186 or ABAYE3470) and ABAYE3097 and ABAYE3471

Fatty acid metabolism      (pentadecanoic acid; c15:0)
1. PENDECACID
   ATP C10H12N5O13P3 + 7 Coenzyme A + 6 Flavin adenine dinucleotide oxidized + 6 Nicotinamide adenine dinucleotide + Pentadecanoic acid -> 6 Acetyl-CoA + AMP C10H12N5O7P + 6 Flavin adenine dinucleotide reduced + 6 Nicotinamide adenine dinucleotide - reduced + Propanoyl-CoA + Diphosphate  (cytosol)
   Genes: ABAYE3678 and ABAYE1145 and (ABAYE0436 or ABAYE1204) and (ABAYE1411 or ABAYE2460 or ABAYE3470) and (ABAYE0482 or ABAYE0915 or ABAYE2065 or ABAYE2290 or ABAYE2304 or ABAYE2311 or ABAYE2369 or ABAYE2370 or ABAYE2852 or ABAYE3186 or ABAYE3470) and ABAYE3097 and ABAYE3471

Fatty acid metabolism       (hexadecanoic acid; c16:0)
1. HEXDECACID
   ATP C10H12N5O13P3 + 8 Coenzyme A + 7 Flavin adenine dinucleotide oxidized + Hexadecanoic acid + 7 Nicotinamide adenine dinucleotide -> 8 Acetyl-CoA + AMP C10H12N5O7P + 7 Flavin adenine dinucleotide reduced + 7 Nicotinamide adenine dinucleotide - reduced + Diphosphate  (cytosol)
   Genes: ABAYE3678 and ABAYE1145 and (ABAYE0436 or ABAYE1204) and (ABAYE1411 or ABAYE2460 or ABAYE3470) and (ABAYE0482 or ABAYE0915 or ABAYE2065 or ABAYE2290 or ABAYE2304 or ABAYE2311 or ABAYE2369 or ABAYE2370 or ABAYE2852 or ABAYE3186 or ABAYE3470) and ABAYE3097 and ABAYE3471

Fatty acid metabolism       (hexadecenoic acid; c16:1)
1. HEXEDECACID
   ATP C10H12N5O13P3 + 8 Coenzyme A + 7 Flavin adenine dinucleotide oxidized + Hexadecenoic acid + 7 Nicotinamide adenine dinucleotide -> 8 Acetyl-CoA + AMP C10H12N5O7P + 7 Flavin adenine dinucleotide reduced + 7 Nicotinamide adenine dinucleotide - reduced + Diphosphate  (cytosol)
   Genes: ABAYE3678 and ABAYE1145 and (ABAYE0436 or ABAYE1204) and (ABAYE1411 or ABAYE2460 or ABAYE3470) and (ABAYE0482 or ABAYE0915 or ABAYE2065 or ABAYE2290 or ABAYE2304 or ABAYE2311 or ABAYE2369 or ABAYE2370 or ABAYE2852 or ABAYE3186 or ABAYE3470) and ABAYE3097 and ABAYE3471

Fatty acid metabolism       (heptadecanoic acid; c17:0)
1. HEPDECACID
   ATP C10H12N5O13P3 + 8 Coenzyme A + 7 Flavin adenine dinucleotide oxidized + Heptadecanoic acid + 7 Nicotinamide adenine dinucleotide -> 7 Acetyl-CoA + AMP C10H12N5O7P + 7 Flavin adenine dinucleotide reduced + 7 Nicotinamide adenine dinucleotide - reduced + Propanoyl-CoA + Diphosphate  (cytosol)
   Genes: ABAYE3678 and ABAYE1145 and (ABAYE0436 or ABAYE1204) and (ABAYE1411 or ABAYE2460 or ABAYE3470) and (ABAYE0482 or ABAYE0915 or ABAYE2065 or ABAYE2290 or ABAYE2304 or ABAYE2311 or ABAYE2369 or ABAYE2370 or ABAYE2852 or ABAYE3186 or ABAYE3470) and ABAYE3097 and ABAYE3471

Fatty acid metabolism       (heptadecenoic acid; c17:1)
1. HEPEDECACID
   ATP C10H12N5O13P3 + 8 Coenzyme A + 7 Flavin adenine dinucleotide oxidized + Heptadecenoic acid + 7 Nicotinamide adenine dinucleotide -> 7 Acetyl-CoA + AMP C10H12N5O7P + 7 Flavin adenine dinucleotide reduced + 7 Nicotinamide adenine dinucleotide - reduced + Propanoyl-CoA + Diphosphate  (cytosol)
   Genes: ABAYE3678 and ABAYE1145 and (ABAYE0436 or ABAYE1204) and (ABAYE1411 or ABAYE2460 or ABAYE3470) and (ABAYE0482 or ABAYE0915 or ABAYE2065 or ABAYE2290 or ABAYE2304 or ABAYE2311 or ABAYE2369 or ABAYE2370 or ABAYE2852 or ABAYE3186 or ABAYE3470) and ABAYE3097 and ABAYE3471

Fatty acid metabolism        (octadecanoic acid; c18:0)
1. OCTDECACID
   ATP C10H12N5O13P3 + 9 Coenzyme A + 8 Flavin adenine dinucleotide oxidized + 8 Nicotinamide adenine dinucleotide + Octadecanoic acid -> 9 Acetyl-CoA + AMP C10H12N5O7P + 8 Flavin adenine dinucleotide reduced + 8 Nicotinamide adenine dinucleotide - reduced + Diphosphate  (cytosol)
   Genes: ABAYE3678 and ABAYE1145 and (ABAYE0436 or ABAYE1204) and (ABAYE1411 or ABAYE2460 or ABAYE3470) and (ABAYE0482 or ABAYE0915 or ABAYE2065 or ABAYE2290 or ABAYE2304 or ABAYE2311 or ABAYE2369 or ABAYE2370 or ABAYE2852 or ABAYE3186 or ABAYE3470) and ABAYE3097 and ABAYE3471

Fatty acid metabolism        (octadecenoic acid; c18:1)
1. OCTEDECACID
   ATP C10H12N5O13P3 + 9 Coenzyme A + 8 Flavin adenine dinucleotide oxidized + 8 Nicotinamide adenine dinucleotide + Octadecenoic acid -> 9 Acetyl-CoA + AMP C10H12N5O7P + 8 Flavin adenine dinucleotide reduced + 8 Nicotinamide adenine dinucleotide - reduced + Diphosphate  (cytosol)
   Genes: ABAYE3678 and ABAYE1145 and (ABAYE0436 or ABAYE1204) and (ABAYE1411 or ABAYE2460 or ABAYE3470) and (ABAYE0482 or ABAYE0915 or ABAYE2065 or ABAYE2290 or ABAYE2304 or ABAYE2311 or ABAYE2369 or ABAYE2370 or ABAYE2852 or ABAYE3186 or ABAYE3470) and ABAYE3097 and ABAYE3471

Transport, Extracellular
1. Ammonia reversible transport (NH4t)
   Ammonium [extracellular space] <-> Ammonium [cytosol]
   Genes: ABAYE0735 or ABAYE3548
2. H2O transport via diffusion (H2Ot)
   H2O [extracellular space] <-> H2O [cytosol]